EMBL GEMs Anaerococcus prevotii DSM 20548, a genome-scale metabolic model of Anaerococcus prevotii DSM 20548: subsystems with one or two reactions
The model file names no subsystems; reactions are grouped by the subsystem or pathway that their identifiers have in BiGG, VMH, KEGG or MetaCyc, so a group may be only a fragment of its pathway.

1. 3-oxoadipate CoA-transferase, EC 2.8.3.6
   Succinyl-CoA + 3-Oxoadipate => 3-Oxoadipyl-CoA + Succinate  (cytosol)
Subsystem: Aromatic Compounds Degradation, B Ketoadipate pathway

1. 3-oxoadipyl-CoA thiolase, EC 2.3.1.174
   CoA + 3-Oxoadipyl-CoA => Acetyl-CoA + Succinyl-CoA  (cytosol)
   Genes: WP_015778273.1
Subsystem: Benzoate degradation

1. Acyl-CoA dehydrogenase (butanoyl-CoA), EC 1.3.99.2
   Crotonoyl-CoA + H+ + NADH => Butanoyl-CoA + NAD+  (cytosol)
   Genes: WP_012803553.1 or WP_015777463.1 or WP_015778278.1
2. Acyl-CoA dehydrogenase (hexanoyl-CoA), EC 1.3.1.44
   H+ + Trans-Hex-2-enoyl-CoA + NADH => Hexanoyl-CoA (n-C6:0CoA) + NAD+  (cytosol)
   Genes: WP_012803553.1 or WP_015778278.1
Subsystem: Fatty Acid Degradation

1. Acylphosphatase (2), EC 3.6.1.7
   Acetyl phosphate + H2O => Acetate + H+ + Phosphate  (cytosol)
   Genes: WP_015777917.1
Subsystem: Pyruvate Met

1. Adenylate kinase (Inorganic triphosphate), EC 2.7.4.3
   AMP + Inorganic triphosphate <=> ADP + Diphosphate  (cytosol)
   Genes: WP_015778471.1
2. 5-Methylcytosine aminohydrolase, EC 3.5.4.1
   H+ + H2O + 5-Methylcytosine <=> Ammonium + Thymine  (cytosol)
   Genes: WP_015778206.1
Subsystem: Nucleotide Metabolism

1. Adenylate kinase (d form)
   DAMP + DATP <=> 2 DADP  (cytosol)
   Genes: WP_015778471.1
2. Adenylate kinase
   CMP + CTP <=> 2 CDP  (cytosol)
Subsystem: Nucleotides

1. Phosphoribosylaminoimidazole carboxylase, EC 4.1.1.21
   5-amino-1-(5-phospho-D-ribosyl)imidazole + CO2 <=> 5-amino-1-(5-phospho-D-ribosyl)imidazole-4-carboxylate + H+  (cytosol)
   Genes: WP_015778035.1
Subsystem: IMP Biosynthesis

1. Allantoate amidinohydrolase  reversible, EC 3.5.3.4
   Allantoate + H2O <=> (-)-Ureidoglycolate + Urea  (cytosol)
2. Phosphoribosylpyrophosphate synthetase, EC 2.7.6.1
   ATP + Alpha-D-Ribose 5-phosphate <=> AMP + H+ + 5-Phospho-alpha-D-ribose 1-diphosphate  (cytosol)
   Genes: WP_015777900.1
Subsystem: Histidine metabolism

1. S-adenosylmethione:2-demthylmenaquinone methyltransferase (menaquinone 8)
   2-Demethylmenaquinone 8 + S-Adenosyl-L-methionine + H+ => S-Adenosyl-L-homocysteine + Menaquinol 8  (cytosol)
Subsystem: Ubiquinone Biosynthesis

1. Benzoate CoA ligase, EC 6.2.1.25
   ATP + CoA + 4 H+ + Benzoate => AMP + Diphosphate + Benzoyl-CoA  (cytosol)
2. Benzoylsuccinyl-CoA thiolase
   CoA + 4 H+ + O-Succinylbenzoyl-CoA <=> Succinyl-CoA + Benzoyl-CoA  (cytosol)
Subsystem: Aromatic Compound degradation

1. Biotin synthase, EC 2.8.1.6
   Dethiobiotin + 2 Sulfur => Biotin + H+ + Hydrogen sulfide  (cytosol)
Subsystem: Coenzymes and prosthetic groups

1. Celluase
   2 H2O + Cellulose (n=6 repeating units) => 3 Cellobiose  (cytosol)
Subsystem: Cellulose Metabolism

1. 2-dehydro-3-deoxy-D-gluconate transport via proton symport, reversible
   2-Dehydro-3-deoxy-D-gluconate [extracellular space] + H+ [extracellular space] <=> 2-Dehydro-3-deoxy-D-gluconate [cytosol] + H+ [cytosol]
   Genes: WP_015778507.1
2. D sorbitol transport in via proton symport
   H+ [extracellular space] + D-Sorbitol [extracellular space] => H+ [cytosol] + D-Sorbitol [cytosol]
   Genes: WP_015778510.1
Subsystem: Secondary transporters

1. Stearoyl CoA desaturase  n C180CoA   n C181CoA, EC 1.14.19.1
   H+ + NADPH + O2 + Stearoyl-CoA (n-C18:0CoA) => 2 H2O + NADP+ + Octadecenoyl-CoA (n-C18:1CoA)  (cytosol)
2. FAO11
   ATP + 8 CoA + 6 FAD + 7 H2O + Hexadecenoate (n-C16:1) + 7 NAD+ => 8 Acetyl-CoA + AMP + 6 FADH2 + 7 H+ + 7 NADH + Diphosphate  (cytosol)
Subsystem: Fatty Acid Metabolism

1. GTP cyclohydrolase II
   GTP + 3 H2O => Formate + 2 H+ + Diphosphate + 2 5 Diamino 6 hydroxy 4 5 phosphoribosylamino pyrimidine  (cytosol)
   Genes: WP_015778086.1
2. Diaminohydroxyphosphoribosylaminopyrimidine deaminase
   H+ + H2O + 2 5 Diamino 6 hydroxy 4 5 phosphoribosylamino pyrimidine => 5-Amino-6-(5'-phosphoribosylamino)uracil + Ammonium  (cytosol)
   Genes: WP_015778088.1
Subsystem: Riboflavin metabolism

1. Decaprenyl synthase, EC 2.5.1.91
   Farnesyl diphosphate + 7 Isopentenyl diphosphate => 7 Diphosphate + All trans Decaprenyl diphosphate  (cytosol)
   Genes: WP_041449682.1
2. Undecaprenyl-diphosphate synthase
   Isopentenyl diphosphate + All trans Decaprenyl diphosphate => Diphosphate + Undecaprenyl diphosphate  (cytosol)
   Genes: WP_041449682.1
Subsystem: Polyprenyl Metabolism

1. D Fructose 1 phosphate D glyceraldehyde 3 phosphate lyase, EC 4.1.2.13
   D-Fructose 1-phosphate <=> Dihydroxyacetone phosphate + D-Glyceraldehyde  (cytosol)
   Genes: WP_015777680.1
2. D sorbitol dehydrogenase  D fructose producing, EC 1.1.1.15
   NAD+ + D-Sorbitol => D-Fructose + H+ + NADH  (cytosol)
Subsystem: Fructose and mannose metabolism

1. FMN dependent monooxygenase  butanesulfonate
   O2 + Butanesulfonate + Flavin mononucleotide reduced => Butanal + FMN + H+ + H2O + Sulfite  (cytosol)
Subsystem: Phosphate and sulfur

1. FMN reductase  NADPH dependent
   FMN + H+ + NADPH => NADP+ + Flavin mononucleotide reduced  (cytosol)
   Genes: WP_015777927.1
Subsystem: Membrane bioenergetics

1. Glycerate kinase, EC 2.7.1.31
   ATP + (R)-Glycerate => 3-Phospho-D-glycerate + ADP + H+  (cytosol)
   Genes: WP_012803529.1
Subsystem: Glyoxylate Metabolism

1. Glycolate oxidase, EC 1.1.3.15
   Glycolate + O2 => Glyoxylate + Hydrogen peroxide  (cytosol)
   Genes: WP_015778279.1
2. Serine-glyoxilate aminotransferase, EC 2.6.1.45
   Glyoxylate + L-Serine <=> Glycine + Hydroxypyruvate  (cytosol)
Subsystem: Glyoxylate and dicarboxylate metabolism

1. Glutathione peridoxase, EC 1.11.1.9
   2 Reduced glutathione + Hydrogen peroxide => Oxidized glutathione + 2 H2O  (cytosol)
   Genes: WP_015777246.1
Subsystem: Glutathione metabolism

1. Hydroxylamine reductase, EC 1.7.99.1
   2 H+ + NADH + Hydroxylamine => H2O + NAD+ + Ammonium  (cytosol)
   Genes: WP_015777185.1
2. NTRARz
   Nitrate + Reduced thioredoxin => H2O + Nitrite + Oxidized thioredoxin  (cytosol)
   Genes: WP_012803522.1
Subsystem: Nitrite metabolism

1. HSDx, EC 1.1.1.3
   L-Homoserine + NAD+ <=> L-Aspartate 4-semialdehyde + H+ + NADH  (cytosol)
2. Threonine aldolase, EC 4.1.2.5
   L-Threonine => Acetaldehyde + Glycine  (cytosol)
   Genes: WP_015777264.1 or WP_015777846.1
Subsystem: Glycine, serine, alanine, and threonine metabolism

1. Isocitrate dehydrogenase (NAD), EC 1.1.1.41
   Isocitrate + NAD+ <=> 2-Oxoglutarate + CO2 + NADH  (cytosol)
   Genes: WP_041449706.1
Subsystem: Citrate cycle (TCA cycle)

1. L-alanyl-gamma-L-glutamate peptidase, EC 3.4.13.18
   L-alanine-L-glutamate + H2O => L-Alanine + L-Glutamate  (cytosol)
   Genes: WP_015777280.1
Subsystem: Murein Recycling

1. Nicotinate-mononucleotide adenylyltransferase, EC 6.3.5.1
   ATP + Deamino-NAD+ + L-Glutamine + H2O => AMP + L-Glutamate + H+ + NAD+ + Diphosphate  (cytosol)
   Genes: WP_015777465.1 or WP_015777522.1
2. Purine nucleoside phosphorylase, EC 2.4.2.1
   Phosphate + N Ribosylnicotinamide C11H15N2O5 <=> H+ + Nicotinamide + Alpha-D-Ribose 1-phosphate  (cytosol)
   Genes: WP_015777902.1
Subsystem: NAD Metabolism

1. NAPRTase, EC 2.4.2.11
   H+ + Nicotinate + 5-Phospho-alpha-D-ribose 1-diphosphate => Nicotinate D-ribonucleotide + Diphosphate  (cytosol)
   Genes: WP_012803626.1
Subsystem: Nicotinate and nicotinamide metabolism

1. Nucleoside-triphosphatase (ATP), EC 3.6.4.9
   ATP + H2O => ADP + H+ + Phosphate  (cytosol)
   Genes: WP_015777617.1 or WP_015778093.1 or WP_015778631.1
2. ATP maintenance requirement, EC 3.6.1.15, 3.6.1.3, 3.6.1.5
   ATP + H2O => ADP + H+ + Phosphate  (cytosol)
   Genes: none (spontaneous)
Subsystem: Biomass and maintenance functions

1. Nitrite Reductase (hydroxylamine forming)
   5 H+ + Nitrite + 2 Ferredoxin (reduced form 4:2) => H2O + 2 Ferredoxin (oxidized form 4:2) + Hydroxylamine  (cytosol)
Subsystem: Nitrate Reduction Pathway

1. Ornithine transport via ABC system, EC 3.6.3.21
   ATP [cytosol] + H2O [cytosol] + Ornithine [extracellular space] => ADP [cytosol] + H+ [cytosol] + Ornithine [cytosol] + Phosphate [cytosol]
Subsystem: ORN transport

1. Polyphosphate kinase
   ATP + Diphosphate => ADP + Inorganic triphosphate  (cytosol)
   Genes: WP_015777452.1 or WP_015778493.1
2. Polyphosphate kinase
   ATP + Phosphate => ADP + Diphosphate  (cytosol)
   Genes: WP_015777452.1 or WP_015778493.1
Subsystem: Respiration

1. Phosphoribosylaminoimidazole synthetase, EC 6.3.3.1
   ATP + 2-(Formamido)-N1-(5-phospho-D-ribosyl)acetamidine => ADP + 5-amino-1-(5-phospho-D-ribosyl)imidazole + H+ + Phosphate  (cytosol)
   Genes: WP_015778034.1
2. Uricase, EC 1.7.3.3
   2 H2O + O2 + Urate => Allantoin + CO2 + Hydrogen peroxide  (cytosol)
Subsystem: Nucleotides and nucleic acids

1. Pullulane hydrolysis by alpha-1,6 pullulanase and ?
   399 H2O + Pullulan (n=1200 repeat units, alpha-1,4 and alph-1,6 bounds) => 400 Maltotriose  (extracellular space)
   Genes: WP_015777803.1
Subsystem: Starch metabolism

1. Raffinose hydrolyzing enzyme, EC 3.2.1.26
   H2O + Raffinose => D-Fructose + Melibiose  (cytosol)
   Genes: WP_015777725.1
Subsystem: Raffinose Metabolism

1. Succinate transport via ABC system
   ATP [cytosol] + H2O [cytosol] + Succinate [extracellular space] => ADP [cytosol] + H+ [cytosol] + Phosphate [cytosol] + Succinate [cytosol]
   Genes: WP_015778530.1
Subsystem: SUCC transport

1. Sulfite reductase (menaquinol) periplasmic
   3 Menaquinol 8 [cytosol] + 2 H+ [periplasm] + Sulfite [periplasm] => 3 Menaquinone 8 [cytosol] + 3 H2O [periplasm] + Hydrogen sulfide [periplasm]
Subsystem: Sulfur metabolism

1. DTDP-4-dehydrorhamnose reductase, EC 1.1.1.133
   DTDP-L-rhamnose + NADP+ <=> DTDP-4-dehydro-6-deoxy-L-mannose + H+ + NADPH  (cytosol)
Subsystem: Lipopolysaccharide biosynthesis

1. Hydrogen peroxide reductase (thioredoxin), EC 1.11.1.16
   Hydrogen peroxide + Reduced thioredoxin => 2 H2O + Oxidized thioredoxin  (cytosol)
   Genes: WP_015777456.1 and WP_015778635.1
Subsystem: Cofactor and Prosthetic Group Metabolism

1. L-threonine deaminase, EC 4.3.1.19
   L-Threonine => 2-Oxobutanoate + Ammonium  (cytosol)
   Genes: WP_015777992.1
2. Valine transaminase, EC 2.6.1.6
   2-Oxoglutarate + L-Valine <=> 3-Methyl-2-oxobutanoate + L-Glutamate  (cytosol)
Subsystem: Valine, leucine, and isoleucine metabolism

1. Thiaminase, EC 3.5.99.2
   H2O + Thiamin => 4-Amino-5-hydroxymethyl-2-methylpyrimidine + 4-Methyl-5-(2-hydroxyethyl)-thiazole + H+  (cytosol)
Subsystem: Thiamine metabolism

1. Tryptophan transaminase, EC 2.6.1.27
   2-Oxoglutarate + L-Tryptophan <=> L-Glutamate + Indolepyruvate  (cytosol)
   Genes: WP_015777350.1
Subsystem: Tryptophan metabolism

1. Urease, EC 3.5.1.5
   2 H+ + H2O + Urea => CO2 + 2 Ammonium  (cytosol)
   Genes: WP_015777657.1 and WP_015777659.1 and WP_015777660.1 and WP_015777662.1 and WP_015777663.1 and WP_041449693.1
Subsystem: UREA CYCLE